Glyoxylate and dicarboxylate metabolism in Escherichia coli E110019
Subsystem of AGORA2 Escherichia coli E110019, a genome-scale metabolic model of Escherichia coli E110019, version 2.01. It holds 20 reactions and 42 genes.

reaction | equation | compartment | EC | gene rule | PMID
2H3OGL: 2-Hydroxy-3-oxoadipate glyoxylate-lyase (carboxylating) | 2-Hydroxy-3-oxoadipate + CO2 <=> 2-Oxoglutarate + glyoxylate + H+ | cytosol | - | ECE110019_RS07065 | -
GLXCL: glyoxalate carboligase | 2 glyoxylate + H+ => 2-Hydroxy-3-oxopropanoate + CO2 | cytosol | 4.1.1.47 | ECE110019_RS04360 or WP_001096881.1 | -
HPYRI: hydroxypyruvate isomerase | 3-hydroxypyruvate <=> 2-Hydroxy-3-oxopropanoate | cytosol | 5.3.1.22 | ECE110019_RS04355 or ECE110019_RS14775 or WP_000943556.1 | -
TRSAR: tartronate semialdehyde reductase irreversible | 2-Hydroxy-3-oxopropanoate + H+ + NADH => D-glycerate + NAD+ | cytosol | - | (WP_001303675.1 or ECE110019_RS01955 or ECE110019_RS04350 or WP_000765839.1) or (ECE110019_RS01955 or WP_001303675.1 or ECE110019_RS04350 or WP_000765839.1) | -
GLYCK2: Glycerate Kinase | ATP + D-glycerate => D-Glycerate 2-phosphate + ADP + H+ | cytosol | 2.7.1.165, 2.7.1.31 | WP_000789759.1 or ECE110019_RS18095 or ECE110019_RS23415 | -
TRSARry: tartronate semialdehyde reductase, NADP | 2-Hydroxy-3-oxopropanoate + H+ + NADPH <=> D-glycerate + NADP+ | cytosol | 1.1.1.60 | (WP_000765839.1 or ECE110019_RS04350 or ECE110019_RS01955 or WP_001303675.1) or (ECE110019_RS01955 or WP_001303675.1 or WP_000765839.1 or ECE110019_RS04350) | -
GLXO1: Glyoxylate Oxidase | glyoxylate + H2O + NAD+ => 2 H+ + NADH + oxalate(2-) | cytosol | - | WP_001075690.1 or WP_000115956.1 or WP_001299526.1 or WP_000153502.1 | -
GLXS: Glyoxylate synthase, reversible | CoA + H+ + L-malate <=> Acetyl-CoA + glyoxylate + H2O | cytosol | 2.3.3.9 | ECE110019_RS04860 or (ECE110019_RS02925 or WP_000084077.1) | -
FDH: Formate Dehydrogenase | Formate + NAD+ => CO2 + NADH | cytosol | 1.2.1.2 | ECE110019_RS00875 or (ECE110019_RS00885 or ECE110019_RS00890) or ECE110019_RS00880 or ECE110019_RS00745 or (ECE110019_RS06180 or ECE110019_RS06185) or ECE110019_RS06170 or ECE110019_RS06175 or ECE110019_RS06190 | -
GCALDDr: Glycolaldehyde dehydrogenase | glycolaldehyde + H2O + NAD+ <=> glycolate + 2 H+ + NADH | cytosol | 1.2.1.21 | ECE110019_RS01220 | -
GLYCTO1: Glycolate oxidase | glycolate + O2 => glyoxylate + Hydrogen peroxide | cytosol | 1.1.3.15 | WP_000026117.1 or (unknown gene and ECE110019_RS02905) | -
GLYCTO2: Glycolate oxidase | glycolate + Ubiquinone-8 => glyoxylate + Ubiquinol-8 | cytosol | 1.1.3.15 | ECE110019_RS02915 and ECE110019_RS02910 and ECE110019_RS02905 | -
GLYCTO3: Glycolate oxidase | glycolate + Menaquinone 8 => glyoxylate + Menaquinol 8 | cytosol | 1.1.3.15 | ECE110019_RS02910 and ECE110019_RS02905 and ECE110019_RS02915 | -
GLYCTO4: Glycolate oxidase | 2-Demethylmenaquinone 8 + glycolate => 2-Demethylmenaquinol 8 + glyoxylate | cytosol | 1.1.3.15 | ECE110019_RS02915 and ECE110019_RS02905 and ECE110019_RS02910 | -
LCARS: lacaldehyde reductase (S-propane-1,2-diol forming) | H+ + (S)-lactaldehyde + NADH <=> (S)-propane-1,2-diol + NAD+ | cytosol | 1.1.1.77 | (ECE110019_RS22830 or WP_000013588.1) or (WP_000013588.1 or ECE110019_RS22830) | -
PGLYCP: Phosphoglycolate Phosphatase | 2-phosphonatoglycolate(3-) + H2O => glycolate + phosphate | cytosol | 3.1.3.18 | WP_001031706.1 or ECE110019_RS10020 | -
TARCGLYLi: (R,R)-tartrate carboxy-lyase (D-glycerate-forming), irreversible | H+ + L-tartrate => CO2 + D-glycerate | cytosol | - | ECE110019_RS23795 and ECE110019_RS23795 | -
TARTD: L(+)-tartrate dehydratase | L-tartrate => H2O + Oxaloacetate | cytosol | 4.2.1.32 | ECE110019_RS02460 or ECE110019_RS02465 | -
TARTRDH: tartrate dehydrogenase | NAD+ + L-tartrate <=> H+ + NADH + Oxaloglycolate | cytosol | 1.1.1.93 | (ECE110019_RS23795 and ECE110019_RS23795) or ECE110019_RS23795 | -
TARTRDH2: meso-Tartaric acid:NAD+ oxidoreductase | NAD+ + meso-Tartrate <=> H+ + NADH + Oxaloglycolate | cytosol | 1.1.1.93 | (ECE110019_RS23795 and ECE110019_RS23795) or ECE110019_RS23795 | -

Genes: ECE110019_RS07065, ECE110019_RS00875, ECE110019_RS00885, ECE110019_RS00890, ECE110019_RS00880, ECE110019_RS00745, ECE110019_RS06180, ECE110019_RS06185, ECE110019_RS06170, ECE110019_RS06175, ECE110019_RS06190, ECE110019_RS01220, ECE110019_RS04360, WP_001096881.1, WP_001075690.1, WP_000115956.1, WP_001299526.1, WP_000153502.1, ECE110019_RS04860, ECE110019_RS02925, WP_000084077.1, WP_000789759.1, ECE110019_RS18095, ECE110019_RS23415, WP_000026117.1, ECE110019_RS02905, ECE110019_RS02915, ECE110019_RS02910, ECE110019_RS04355, ECE110019_RS14775, WP_000943556.1, ECE110019_RS22830, WP_000013588.1, WP_001031706.1, ECE110019_RS10020, ECE110019_RS23795, ECE110019_RS02460, ECE110019_RS02465, WP_001303675.1, ECE110019_RS01955, ECE110019_RS04350, WP_000765839.1